One subsystem of RA8 (SystemsBioinformatics/pub-data), a genome-scale metabolic model of Pseudomonas putida KT2440: 3 reactions and 4 genes.

1. sulfate adenylyltransferase;ATP sulfurylase, EC 2.7.7.4
   ATP + H+ + sulfate <-> adenosine 5'-phosphosulfate + diphosphate  (system)
   Genes: PP_1303 or PP_1304

2. APS reductase;adenylyl-sulfate reductase (glutathione), EC 1.8.4.9
   adenosine 5'-phosphosulfate + 2 glutathione -> AMP + glutathione disulfide + 2 H+ + sulfite  (system)
   Genes: PP_2328

3. hydrogen sulfide:ferredoxin oxidoreductase;assimilatory sulfite reductase (ferredoxin), EC 1.8.7.1
   8 H+ + 6 Reduced-ferredoxins + sulfite -> hydrogen sulfide + 6 Oxidized-ferredoxins + 3 H2O  (system)
   Genes: PP_2371

Genes: PP_2371, PP_2328, PP_1303, PP_1304

Subsystem: sulfate reduction II (assimilatory)